Biosynthesis of secondary metabolites - Klebsiella sp. PCX (part 2 of 2)
KEGG pathway klx01110
Organism: Klebsiella sp. PCX (Prokaryotes > Bacteria > Enterobacteria > Klebsiella)
The steps and any description are KEGG's general ones. This genome's genes are matched to them by orthology.
Only part of this genome's gene assignments is listed here.

[Further reactions]
* trans,trans-Farnesyl diphosphate <=> di-trans,poly-cis-Undecaprenyl diphosphate. trans,trans-Farnesyl diphosphate + 8 Isopentenyl diphosphate <=> di-trans,poly-cis-Undecaprenyl diphosphate + 8 Diphosphate (R06447, EC 2.5.1.31). Catalysed by undecaprenyl diphosphate synthase: ispU (GQR96_04420).
* trans,trans-Farnesyl diphosphate <=> all-trans-Octaprenyl diphosphate. trans,trans-Farnesyl diphosphate + 5 Isopentenyl diphosphate <=> all-trans-Octaprenyl diphosphate + 5 Diphosphate (R09248, EC 2.5.1.90). Catalysed by octaprenyl-diphosphate synthase: ispB (GQR96_22030).
* Acyl-carrier protein + Malonyl-CoA <=> Malonyl-[acyl-carrier protein]. Malonyl-CoA + Acyl-carrier protein <=> CoA + Malonyl-[acyl-carrier protein] (R01626, EC 2.3.1.39). Catalysed by [acyl-carrier-protein] S-malonyltransferase: fabD (GQR96_09145).
* Acetyl-CoA <=> Malonyl-CoA. ATP + Acetyl-CoA + HCO3- <=> ADP + Orthophosphate + Malonyl-CoA (R00742, EC 6.4.1.2). Catalysed by acetyl-CoA carboxylase, biotin carboxylase subunit: accC (GQR96_22405); acetyl-CoA carboxylase carboxyl transferase subunit beta: accD (GQR96_17520); acetyl-CoA carboxylase biotin carboxyl carrier protein: accB (GQR96_22400).
* Acetate <=> Acetyl-CoA. ATP + Acetate + CoA <=> AMP + Diphosphate + Acetyl-CoA (R00235, EC 6.2.1.1). Catalysed by acetyl-CoA synthetase: acs (GQR96_01610).
* Propanoyl-CoA + Acetyl-CoA <=> 2-Methylacetoacetyl-CoA. Propanoyl-CoA + Acetyl-CoA <=> CoA + 2-Methylacetoacetyl-CoA (R00927, EC 2.3.1.16). Catalysed by acetyl-CoA acyltransferase: fadA, fadI.
* cis-beta-D-Glucosyl-2-hydroxycinnamate <=> cis-2-Hydroxycinnamate. cis-beta-D-Glucosyl-2-hydroxycinnamate + H2O <=> cis-2-Hydroxycinnamate + D-Glucose (R04998, EC 3.2.1.21). Catalysed by beta-glucosidase: bglX (GQR96_16790).
* Acetaldehyde <=> Acetate. Acetaldehyde + NADP+ + H2O <=> Acetate + NADPH + H+ (R00711, EC 1.2.1.-). Catalysed by aldehyde dehydrogenase: GQR96_18790.
* Malonyl-CoA <=> Dodecanoyl-[acyl-carrier protein]. Malonyl-CoA + Acetyl-CoA <=> Dodecanoyl-[acyl-carrier protein] (R11671). Catalysed by enoyl-[acyl-carrier protein] reductase I: fabI (GQR96_10230); [acyl-carrier-protein] S-malonyltransferase: fabD.
* Oxaloacetate <=> Phosphoenolpyruvate. ATP + Oxaloacetate <=> ADP + Phosphoenolpyruvate + CO2 (R00341, EC 4.1.1.49). Catalysed by phosphoenolpyruvate carboxykinase (ATP): pckA (GQR96_14900), pckA (GQR96_22965).
* Phosphoenolpyruvate + Glycerone <=> Pyruvate + Glycerone phosphate (R01012, EC 2.7.1.121). Catalysed by phosphoenolpyruvate---glycerone phosphotransferase subunit DhaK: dhaK (GQR96_21475).
* Pyruvate <=> Phosphoenolpyruvate. ATP + Pyruvate <=> ADP + Phosphoenolpyruvate (R00200, EC 2.7.1.40). Catalysed by pyruvate kinase: pykF (GQR96_14240), pyk (GQR96_15420).
* Pyruvate <=> Acetyl-CoA. Pyruvate + CoA + NAD+ <=> Acetyl-CoA + CO2 + NADH + H+ (R00209, EC 1.2.1.104). Catalysed by pyruvate dehydrogenase E1 component: aceE (GQR96_04060); dihydrolipoyl dehydrogenase: lpdA; pyruvate dehydrogenase E2 component (dihydrolipoyllysine-residue acetyltransferase): GQR96_04840.
* Pyruvate <=> Acetyl-CoA. 2 Reduced ferredoxin + Acetyl-CoA + CO2 + 2 H+ <=> 2 Oxidized ferredoxin + Pyruvate + CoA (R01196, EC 1.2.7.1). Catalysed by pyruvate-ferredoxin/flavodoxin oxidoreductase: nifJ (GQR96_10655), nifJ (GQR96_16185).
* Sinapyl alcohol <=> Syringyl lignin (R03919, EC 1.11.1.21). Catalysed by catalase-peroxidase: katG (GQR96_12595).
* Dopamine <=> 3,4-Dihydroxyphenylacetaldehyde. Dopamine + H2O + Oxygen <=> 3,4-Dihydroxyphenylacetaldehyde + Ammonia + Hydrogen peroxide (R04300, EC 1.4.3.21). Catalysed by primary-amine oxidase: tynA (GQR96_10765).
* L-Tyrosine <=> 3-(4-Hydroxyphenyl)pyruvate. L-Tyrosine + 2-Oxoglutarate <=> 3-(4-Hydroxyphenyl)pyruvate + L-Glutamate (R00734, EC 2.6.1.57, 2.6.1.9). Catalysed by histidinol-phosphate aminotransferase: hisC; aromatic-amino-acid transaminase: tyrB, GQR96_10560.
* Coniferyl alcohol <=> Guaiacyl lignin (R02596, EC 1.11.1.21). Catalysed by catalase-peroxidase: katG.
* 4-Coumaryl alcohol <=> p-Hydroxyphenyl lignin (R04007, EC 1.11.1.21). Catalysed by catalase-peroxidase: katG.
* Dimethylallyl diphosphate <=> tRNA containing 6-isopentenyladenosine. Dimethylallyl diphosphate + tRNA adenine <=> Diphosphate + tRNA containing 6-isopentenyladenosine (R01122, EC 2.5.1.75). Catalysed by tRNA dimethylallyltransferase: miaA (GQR96_02040).
* Dimethylallyl diphosphate <=> 1-Hydroxy-2-methyl-2-butenyl 4-diphosphate. Dimethylallyl diphosphate + 2 Oxidized ferredoxin + H2O <=> 1-Hydroxy-2-methyl-2-butenyl 4-diphosphate + 2 Reduced ferredoxin + 2 H+ (R08210, EC 1.17.7.4). Catalysed by 4-hydroxy-3-methylbut-2-en-1-yl diphosphate reductase: ispH.
* Menaquinone <=> Menaquinol. Menaquinone + H+ + NADH <=> Menaquinol + NAD+ (R02964, EC 1.6.5.2). Catalysed by NAD(P)H dehydrogenase (quinone): wrbA (GQR96_08835).
* (2S,3S)-2,3-Dihydro-2,3-dihydroxybenzoate <=> 2,3-Dihydroxybenzoate. (2S,3S)-2,3-Dihydro-2,3-dihydroxybenzoate + NAD+ <=> 2,3-Dihydroxybenzoate + NADH + H+ (R01505, EC 1.3.1.28). Catalysed by 2,3-dihydro-2,3-dihydroxybenzoate dehydrogenase: entA (GQR96_06725).
* 2,3-Dihydroxybenzoate <=> Enterochelin. 6 ATP + 3 2,3-Dihydroxybenzoate + 3 L-Serine <=> Enterochelin + 6 AMP + 6 Diphosphate (R07644, EC 6.3.2.14). Catalysed by enterobactin synthetase component D / holo-[acyl-carrier protein] synthase: entD (GQR96_06660).
* Phylloquinol <=> Phylloquinone. Phylloquinone + NADH + H+ <=> Phylloquinol + NAD+ (R03816, EC 1.6.5.2). Catalysed by NAD(P)H dehydrogenase (quinone): wrbA.
* (S)-2-Acetolactate <=> (R)-Acetoin. (S)-2-Acetolactate <=> (R)-Acetoin + CO2 (R02948, EC 4.1.1.5). Catalysed by acetolactate decarboxylase: budA (GQR96_13895).
* L-Valine <=> 3-Methyl-2-oxobutanoic acid. L-Valine + Pyruvate <=> 3-Methyl-2-oxobutanoic acid + L-Alanine (R01215, EC 2.6.1.66). Catalysed by valine--pyruvate aminotransferase: avtA (GQR96_23790); alanine-synthesizing transaminase: alaA (GQR96_17385).
* 2-Oxoglutarate <=> Succinyl-CoA. 2-Oxoglutarate + CoA + NAD+ <=> Succinyl-CoA + CO2 + NADH + H+ (R08549, EC 1.2.1.105). Catalysed by 2-oxoglutarate dehydrogenase E1 component: sucA (GQR96_07345); dihydrolipoyl dehydrogenase: lpdA; 2-oxoglutarate dehydrogenase E2 component (dihydrolipoamide succinyltransferase): odhB (GQR96_07350).
* L-Glutamate <=> 2-Oxoglutarate. 2 L-Glutamate + NADP+ <=> L-Glutamine + 2-Oxoglutarate + NADPH + H+ (R00114, EC 1.4.1.13). Catalysed by glutamate synthase (NADPH) large chain: gltB (GQR96_22165); glutamate synthase (NADPH) small chain: gltD (GQR96_22170).
* L-Glutamate <=> L-Glutamyl 5-phosphate. ATP + L-Glutamate <=> ADP + L-Glutamyl 5-phosphate (R00239, EC 2.7.2.11). Catalysed by glutamate 5-kinase: proB (GQR96_04885).
* L-Glutamate <=> N-Acetyl-L-glutamate. Acetyl-CoA + L-Glutamate <=> CoA + N-Acetyl-L-glutamate (R00259, EC 2.3.1.1). Catalysed by amino-acid N-acetyltransferase: argA (GQR96_19925).
* N-Acetyl-L-glutamate <=> N-Acetyl-L-glutamate 5-phosphate. ATP + N-Acetyl-L-glutamate <=> ADP + N-Acetyl-L-glutamate 5-phosphate (R02649, EC 2.7.2.8). Catalysed by acetylglutamate kinase: argB (GQR96_00510).
* L-Glutamate + L-Aspartate 4-semialdehyde <=> 2-Oxoglutarate + L-2,4-Diaminobutanoate (R06977, EC 2.6.1.76). Catalysed by diaminobutyrate-2-oxoglutarate transaminase: GQR96_12510.
* Uroporphyrinogen I <=> Coproporphyrinogen I. Uroporphyrinogen I <=> Coproporphyrinogen I + 4 CO2 (R04972, EC 4.1.1.37). Catalysed by uroporphyrinogen decarboxylase: hemE.
* Heme <=> Heme O. Heme + H2O + trans,trans-Farnesyl diphosphate <=> Heme O + Diphosphate (R07411, EC 2.5.1.141). Catalysed by heme o synthase: cyoE (GQR96_05455).
* 3-Phospho-D-glycerate <=> 3-Phospho-D-glyceroyl phosphate. ATP + 3-Phospho-D-glycerate <=> ADP + 3-Phospho-D-glyceroyl phosphate (R01512, EC 2.7.2.3). Catalysed by phosphoglycerate kinase: pgk (GQR96_20825).
* L-Serine <=> Pyruvate. L-Serine <=> Pyruvate + Ammonia (R00220, EC 4.3.1.19). Catalysed by threonine dehydratase: ilvA (GQR96_00625), tdcB (GQR96_14955).
* L-Serine <=> O-Phospho-L-serine. O-Phospho-L-serine + H2O <=> L-Serine + Orthophosphate (R00582, EC 3.1.3.3). Catalysed by phosphoserine phosphatase: serB (GQR96_03395).
* O-Phospho-L-serine <=> 3-Phosphonooxypyruvate. O-Phospho-L-serine + 2-Oxoglutarate <=> 3-Phosphonooxypyruvate + L-Glutamate (R04173, EC 2.6.1.52). Catalysed by phosphoserine aminotransferase: serC (GQR96_08365).
* L-Serine <=> L-Cysteine. L-Serine + Hydrogen sulfide <=> L-Cysteine + H2O (R00891, EC 4.2.1.22). Catalysed by cystathionine beta-synthase: GQR96_21080.
* L-Serine <=> L-Cystathionine. L-Serine + L-Homocysteine <=> L-Cystathionine + H2O (R01290, EC 4.2.1.22). Catalysed by cystathionine beta-synthase: GQR96_21080.
* L-Cystathionine <=> L-Homocysteine. L-Cystathionine + H2O <=> L-Homocysteine + Ammonia + Pyruvate (R01286, EC 4.4.1.13). Catalysed by cysteine-S-conjugate beta-lyase: metC (GQR96_21160).
* L-Homocysteine <=> L-Methionine. 5-Methyltetrahydrofolate + L-Homocysteine <=> Tetrahydrofolate + L-Methionine (R00946, EC 2.1.1.13). Catalysed by 5-methyltetrahydrofolate--homocysteine methyltransferase: metH (GQR96_01245).
* 2-(2'-Methylthio)ethylmalic acid <=> 3-(2'-Methylthio)ethylmalic acid (R08620, EC 4.2.1.170). Catalysed by 3-isopropylmalate/(R)-2-methylmalate dehydratase large subunit: leuC.
* 2-Oxo-5-methylthiopentanoic acid <=> Homomethionine. 2-Oxo-5-methylthiopentanoic acid + L-Amino acid <=> Homomethionine + 2-Oxo acid (R08622, EC 2.6.1.-). Catalysed by branched-chain amino acid aminotransferase: ilvE.
* L-Homocysteine <=> L-Methionine. S-Methyl-L-methionine + L-Homocysteine <=> 2 L-Methionine (R11063, EC 2.1.1.10). Catalysed by homocysteine S-methyltransferase: mmuM (GQR96_05040).
* 2-Phospho-D-glycerate <=> Phosphoenolpyruvate. 2-Phospho-D-glycerate <=> Phosphoenolpyruvate + H2O (R00658, EC 4.2.1.11). Catalysed by enolase 1/2/3: eno (GQR96_19470).
* 2-Phospho-D-glycerate <=> 3-Phospho-D-glycerate (R01518, EC 5.4.2.11, 5.4.2.12). Catalysed by 2,3-bisphosphoglycerate-dependent phosphoglycerate mutase: gpmA (GQR96_07490); 2,3-bisphosphoglycerate-independent phosphoglycerate mutase: gpmM (GQR96_23910); 2,3-bisphosphoglycerate-dependent phosphoglycerate mutase: gpmB (GQR96_03430).
* Ammonia <=> L-Glutamine. L-Glutamine + H2O <=> L-Glutamate + Ammonia (R00256, EC 3.5.1.2, 6.3.5.5). Catalysed by glutaminase: glsB (GQR96_11720); carbamoyl-phosphate synthase large subunit: carB; carbamoyl-phosphate synthase small subunit: carA.
* L-Proline <=> (S)-1-Pyrroline-5-carboxylate. L-Proline + NAD+ <=> (S)-1-Pyrroline-5-carboxylate + NADH + H+ (R01248, EC 1.5.1.2). Catalysed by pyrroline-5-carboxylate reductase: proC (GQR96_05140).
* L-Proline <=> (S)-1-Pyrroline-5-carboxylate. L-Proline + NADP+ <=> (S)-1-Pyrroline-5-carboxylate + NADPH + H+ (R01251, EC 1.5.1.2). Catalysed by pyrroline-5-carboxylate reductase: proC.
* L-Proline <=> (S)-1-Pyrroline-5-carboxylate. L-Proline + Quinone <=> (S)-1-Pyrroline-5-carboxylate + Hydroquinone (R01253, EC 1.5.5.2). Catalysed by RHH-type transcriptional regulator, proline utilization regulon repressor / proline dehydrogenase / delta 1-pyrroline-5-carboxylate dehydrogenase: putA (GQR96_08900).
* ATP + Glycerol <=> ADP + sn-Glycerol 3-phosphate (R00847, EC 2.7.1.30). Catalysed by glycerol kinase: glpK (GQR96_24150).
* CDP-diacylglycerol <=> Phosphatidylserine. CDP-diacylglycerol + L-Serine <=> CMP + Phosphatidylserine (R01800, EC 2.7.8.8). Catalysed by CDP-diacylglycerol---serine O-phosphatidyltransferase: pssA (GQR96_18455).
* Phosphatidylserine <=> Phosphatidylethanolamine. Phosphatidylserine <=> Phosphatidylethanolamine + CO2 (R02055, EC 4.1.1.65). Catalysed by phosphatidylserine decarboxylase: asd (GQR96_01980).
* Phosphatidate <=> CDP-diacylglycerol. CTP + Phosphatidate <=> Diphosphate + CDP-diacylglycerol (R01799, EC 2.7.7.41). Catalysed by phosphatidate cytidylyltransferase: cdsA (GQR96_04425).
* Phosphatidylcholine <=> (9Z,12Z,15Z)-Octadecatrienoic acid. Phosphatidylcholine + H2O <=> 1-Acyl-sn-glycero-3-phosphocholine + (9Z,12Z,15Z)-Octadecatrienoic acid (R07859, EC 3.1.1.4). Catalysed by phospholipase A1/A2: pldA (GQR96_00835).
* Phosphatidylcholine <=> (9Z,12Z,15Z)-Octadecatrienoic acid. Phosphatidylcholine + H2O <=> 2-Acyl-sn-glycero-3-phosphocholine + (9Z,12Z,15Z)-Octadecatrienoic acid (R07860, EC 3.1.1.32). Catalysed by phospholipase A1/A2: pldA.
* ADP <=> ATP. ATP + NDP <=> ADP + Nucleoside triphosphate (R00331, EC 2.7.4.6). Catalysed by nucleoside-diphosphate kinase: ndk (GQR96_18175).
* L-Glutamate 5-semialdehyde <=> L-Glutamyl 5-phosphate. L-Glutamate 5-semialdehyde + Orthophosphate + NADP+ <=> L-Glutamyl 5-phosphate + NADPH + H+ (R03313, EC 1.2.1.41). Catalysed by glutamate-5-semialdehyde dehydrogenase: proA (GQR96_04880).
* N-Acetyl-L-glutamate 5-semialdehyde <=> N-Acetyl-L-glutamate 5-phosphate. N-Acetyl-L-glutamate 5-semialdehyde + Orthophosphate + NADP+ <=> N-Acetyl-L-glutamate 5-phosphate + NADPH + H+ (R03443, EC 1.2.1.38). Catalysed by N-acetyl-gamma-glutamyl-phosphate reductase: argC (GQR96_00505).
* N-Methylputrescine <=> 1-Methylpyrrolinium. N-Methylputrescine + Oxygen + H+ <=> 1-Methylpyrrolinium + Hydrogen peroxide + Ammonia (R04027, EC 1.4.3.21). Catalysed by primary-amine oxidase: tynA.
* S-Adenosylmethioninamine + Putrescine <=> Spermidine. S-Adenosylmethioninamine + Putrescine <=> 5'-Methylthioadenosine + Spermidine (R01920, EC 2.5.1.16). Catalysed by spermidine synthase: speE (GQR96_04105).
* sn-Glycerol 3-phosphate <=> Glycerone phosphate. sn-Glycerol 3-phosphate + NAD+ <=> Glycerone phosphate + NADH + H+ (R00842, EC 1.1.1.94). Catalysed by glycerol-3-phosphate dehydrogenase (NAD(P)+): gpsA (GQR96_23890).
* sn-Glycerol 3-phosphate <=> Glycerone phosphate. sn-Glycerol 3-phosphate + NADP+ <=> Glycerone phosphate + NADPH + H+ (R00844, EC 1.1.1.94). Catalysed by glycerol-3-phosphate dehydrogenase (NAD(P)+): gpsA.
* sn-Glycerol 3-phosphate <=> Glycerone phosphate. sn-Glycerol 3-phosphate + FAD <=> Glycerone phosphate + FADH2 (R00848, EC 1.1.5.3). Catalysed by glycerol-3-phosphate dehydrogenase: glpA (GQR96_17195), glpD (GQR96_23060); glycerol-3-phosphate dehydrogenase subunit B: glpB (GQR96_17200).
* sn-Glycerol 3-phosphate <=> 1-Acyl-sn-glycerol 3-phosphate. sn-Glycerol 3-phosphate + Acyl-CoA <=> 1-Acyl-sn-glycerol 3-phosphate + CoA (R00851, EC 2.3.1.15). Catalysed by glycerol-3-phosphate O-acyltransferase: plsB (GQR96_01370).
* sn-Glycerol 3-phosphate <=> 1-Acyl-sn-glycerol 3-phosphate. Acyl phosphate + sn-Glycerol 3-phosphate <=> 1-Acyl-sn-glycerol 3-phosphate + Orthophosphate (R12241, EC 2.3.1.275). Catalysed by acyl phosphate:glycerol-3-phosphate acyltransferase: plsY (GQR96_21340).
* D-Ribulose 5-phosphate <=> D-Xylulose 5-phosphate (R01529, EC 5.1.3.1). Catalysed by ribulose-phosphate 3-epimerase: rpe (GQR96_22885).
* 2-Polyprenyl-6-methoxyphenol <=> 2-Polyprenyl-6-methoxy-1,4-benzoquinone. 2-Polyprenyl-6-methoxyphenol + Oxygen <=> 2-Polyprenyl-6-methoxy-1,4-benzoquinone + H2O (R08773, EC 1.14.13.-). Catalysed by 2-octaprenyl-6-methoxyphenol hydroxylase: ubiH.
* 2-Polyprenyl-6-methoxy-1,4-benzoquinone <=> 2-Polyprenyl-3-methyl-6-methoxy-1,4-benzoquinone. 2-Polyprenyl-6-methoxy-1,4-benzoquinone + S-Adenosyl-L-methionine <=> 2-Polyprenyl-3-methyl-6-methoxy-1,4-benzoquinone + S-Adenosyl-L-homocysteine (R08774). Catalysed by demethylmenaquinone methyltransferase / 2-methoxy-6-polyprenyl-1,4-benzoquinol methylase: ubiE.
* 2-Polyprenyl-3-methyl-6-methoxy-1,4-benzoquinone <=> 2-Polyprenyl-3-methyl-5-hydroxy-6-methoxy-1,4-benzoquinone. 2-Polyprenyl-3-methyl-6-methoxy-1,4-benzoquinone + Reduced acceptor + Oxygen <=> 2-Polyprenyl-3-methyl-5-hydroxy-6-methoxy-1,4-benzoquinone + Acceptor + H2O (R08775, EC 1.14.13.-). Catalysed by 3-demethoxyubiquinol 3-hydroxylase: ubiF.
* D-Fructose 6-phosphate <=> D-Fructose 1,6-bisphosphate. ATP + D-Fructose 6-phosphate <=> ADP + D-Fructose 1,6-bisphosphate (R00756, EC 2.7.1.11). Catalysed by 6-phosphofructokinase 2: pfkB (GQR96_14520).
* D-Fructose 1,6-bisphosphate <=> Glycerone phosphate + D-Glyceraldehyde 3-phosphate (R01068, EC 4.1.2.13). Catalysed by fructose-bisphosphate aldolase, class I: fbaB (GQR96_16675).
* D-Glyceraldehyde 3-phosphate <=> Glycerone phosphate (R01015, EC 5.3.1.1). Catalysed by triosephosphate isomerase (TIM): tpiA (GQR96_24120).
* D-Glyceraldehyde 3-phosphate <=> 3-Phospho-D-glyceroyl phosphate. D-Glyceraldehyde 3-phosphate + Orthophosphate + NAD+ <=> 3-Phospho-D-glyceroyl phosphate + NADH + H+ (R01061, EC 1.2.1.12). Catalysed by glyceraldehyde 3-phosphate dehydrogenase (phosphorylating): gapA (GQR96_09775), gap (GQR96_10985).
* D-Ribose 5-phosphate <=> 5-Phospho-alpha-D-ribose 1-diphosphate. ATP + D-Ribose 5-phosphate <=> AMP + 5-Phospho-alpha-D-ribose 1-diphosphate (R01049, EC 2.7.6.1). Catalysed by ribose-phosphate pyrophosphokinase: prs (GQR96_14810).
* D-Ribose 5-phosphate <=> D-Ribulose 5-phosphate (R01056, EC 5.3.1.6). Catalysed by ribose 5-phosphate isomerase A: rpiA (GQR96_20795); ribose 5-phosphate isomerase B: rpiB (GQR96_09335).
* D-Glyceraldehyde 3-phosphate + Sedoheptulose 7-phosphate <=> D-Erythrose 4-phosphate + D-Fructose 6-phosphate. Sedoheptulose 7-phosphate + D-Glyceraldehyde 3-phosphate <=> D-Erythrose 4-phosphate + D-Fructose 6-phosphate (R08575, EC 2.2.1.2). Catalysed by transaldolase: tal (GQR96_03505), tal (GQR96_09340), tal (GQR96_17915).
* D-Fructose 6-phosphate <=> D-Fructose 1,6-bisphosphate. D-Fructose 1,6-bisphosphate + H2O <=> D-Fructose 6-phosphate + Orthophosphate (R00762, EC 3.1.3.11). Catalysed by fructose-1,6-bisphosphatase II: glpX (GQR96_24100); fructose-1,6-bisphosphatase I: fbp (GQR96_02315).
* L-2-Aminoadipate <=> 2-Oxoadipate. L-2-Aminoadipate + 2-Oxoglutarate <=> 2-Oxoadipate + L-Glutamate (R01939, EC 2.6.1.39). Catalysed by 2-aminoadipate transaminase: GQR96_21110.
* 2-Oxoadipate <=> Glutaryl-CoA. 2-Oxoadipate + CoA + NAD+ <=> Glutaryl-CoA + CO2 + NADH + H+ (R01933, EC 1.2.1.-). Catalysed by dihydrolipoyl dehydrogenase: lpdA; 2-oxoglutarate dehydrogenase E2 component (dihydrolipoamide succinyltransferase): odhB.
* Indole <=> L-Tryptophan. L-Serine + Indole <=> L-Tryptophan + H2O (R00674, EC 4.2.1.20). Catalysed by tryptophan synthase alpha chain: trpA; tryptophan synthase beta chain: trpB.
* S-Adenosyl-L-methionine <=> S-Adenosylmethioninamine. S-Adenosyl-L-methionine + H+ <=> S-Adenosylmethioninamine + CO2 (R00178, EC 4.1.1.50). Catalysed by S-adenosylmethionine decarboxylase: speD (GQR96_04100).
* Urea-1-carboxylate <=> CO2. Urea-1-carboxylate + H2O <=> 2 CO2 + 2 Ammonia (R00005, EC 3.5.1.54). Catalysed by allophanate hydrolase: atzF (GQR96_12150).
* L-Arginine <=> Agmatine. L-Arginine <=> Agmatine + CO2 (R00566, EC 4.1.1.19). Catalysed by arginine decarboxylase: speA (GQR96_20930).
* Agmatine <=> Putrescine. Agmatine + H2O <=> Putrescine + Urea (R01157, EC 3.5.3.11). Catalysed by agmatinase: speB (GQR96_20925).
* Prephenate <=> 3-(4-Hydroxyphenyl)pyruvate. Prephenate + NAD+ <=> 3-(4-Hydroxyphenyl)pyruvate + CO2 + NADH + H+ (R01728, EC 1.3.1.12). Catalysed by chorismate mutase / prephenate dehydrogenase: tyrA.
* Isocitrate <=> Oxalosuccinate. Isocitrate + NADP+ <=> Oxalosuccinate + NADPH + H+ (R01899, EC 1.1.1.42). Catalysed by isocitrate dehydrogenase: icd (GQR96_09435).
* Oxalosuccinate <=> 2-Oxoglutarate. Oxalosuccinate <=> 2-Oxoglutarate + CO2 (R00268, EC 1.1.1.42). Catalysed by isocitrate dehydrogenase: icd.
* (S)-Malate <=> Oxaloacetate. (S)-Malate + Quinone <=> Oxaloacetate + Hydroquinone (R00361, EC 1.1.5.4). Catalysed by malate dehydrogenase (quinone): mqo (GQR96_11250), mqo (GQR96_17105).
* (S)-Malate <=> Fumarate. (S)-Malate <=> Fumarate + H2O (R01082, EC 4.2.1.2). Catalysed by fumarate hydratase D: fumD (GQR96_14230); fumarate hydratase, class I: GQR96_11055, GQR96_11210; fumarate hydratase, class II: fumC (GQR96_11060).
* D-Glucose 1-phosphate <=> alpha-D-Glucose 6-phosphate (R00959, EC 5.4.2.2). Catalysed by phosphoglucomutase: pgm (GQR96_07235).
* alpha-D-Glucose 6-phosphate <=> beta-D-Glucose 6-phosphate (R02739, EC 5.3.1.9). Catalysed by glucose-6-phosphate isomerase: pgi (GQR96_01290).
* beta-D-Glucose 6-phosphate <=> D-Glucono-1,5-lactone 6-phosphate. beta-D-Glucose 6-phosphate + NADP+ <=> D-Glucono-1,5-lactone 6-phosphate + NADPH + H+ (R02736, EC 1.1.1.363, 1.1.1.49). Catalysed by glucose-6-phosphate 1-dehydrogenase: zwf (GQR96_15405).
* 6-Phospho-D-gluconate <=> D-Ribulose 5-phosphate. 6-Phospho-D-gluconate + NADP+ <=> D-Ribulose 5-phosphate + CO2 + NADPH + H+ (R01528, EC 1.1.1.44). Catalysed by 6-phosphogluconate dehydrogenase: gndA (GQR96_16425).
* 6-Phospho-D-gluconate <=> D-Ribulose 5-phosphate. 6-Phospho-D-gluconate + NAD+ <=> D-Ribulose 5-phosphate + CO2 + NADH + H+ (R10221, EC 1.1.1.343). Catalysed by 6-phosphogluconate dehydrogenase: gndA.
* beta-D-Glucose 6-phosphate <=> D-Glucono-1,5-lactone 6-phosphate. beta-D-Glucose 6-phosphate + NAD+ <=> D-Glucono-1,5-lactone 6-phosphate + NADH + H+ (R10907, EC 1.1.1.363). Catalysed by glucose-6-phosphate 1-dehydrogenase: zwf.
* alpha-D-Glucose 6-phosphate <=> beta-D-Fructose 6-phosphate (R02740, EC 5.3.1.9). Catalysed by glucose-6-phosphate isomerase: pgi.
* alpha-D-Glucose 6-phosphate <=> D-Fructose 6-phosphate (R13199, EC 5.3.1.9). Catalysed by glucose-6-phosphate isomerase: pgi.
* D-Glucose 1-phosphate <=> D-Glucose 6-phosphate (R08639, EC 5.4.2.2). Catalysed by phosphoglucomutase: pgm.
* D-Glucose 6-phosphate <=> D-Glucose. ATP + D-Glucose <=> ADP + D-Glucose 6-phosphate (R00299, EC 2.7.1.2). Catalysed by glucokinase: glk (GQR96_17695).
* D-Gluconic acid <=> 6-Phospho-D-gluconate. ATP + D-Gluconic acid <=> ADP + 6-Phospho-D-gluconate (R01737, EC 2.7.1.12). Catalysed by gluconokinase: gntK (GQR96_23105).
* D-Glucose 6-phosphate <=> D-Fructose 6-phosphate (R00771, EC 5.3.1.9). Catalysed by glucose-6-phosphate isomerase: pgi.
* 1D-myo-Inositol 3-phosphate <=> myo-Inositol. 1D-myo-Inositol 3-phosphate + H2O <=> myo-Inositol + Orthophosphate (R01187, EC 3.1.3.25). Catalysed by myo-inositol-1(or 4)-monophosphatase: GQR96_01490.
* Starch <=> D-Glucose 1-phosphate. Starch + Orthophosphate <=> Amylose + D-Glucose 1-phosphate (R02111, EC 2.4.1.1). Catalysed by glycogen phosphorylase: glgP (GQR96_23065); 4-alpha-glucanotransferase: malQ (GQR96_23030); pullulanase: pulA (GQR96_04290).
* Starch <=> Maltose + Dextrin. Starch <=> Dextrin + Maltose (R02112, EC 3.2.1.1). Catalysed by maltose alpha-D-glucosyltransferase / alpha-amylase: GQR96_12675.
* Maltodextrin <=> Maltose. Maltodextrin + H2O <=> Maltose (R11262, EC 3.2.1.1). Catalysed by maltose alpha-D-glucosyltransferase / alpha-amylase: GQR96_12675.
* alpha,alpha-Trehalose <=> D-Glucose. alpha,alpha-Trehalose + H2O <=> 2 D-Glucose (R00010, EC 3.2.1.28). Catalysed by alpha,alpha-trehalase: GQR96_23460.
* L-Homoserine <=> O-Succinyl-L-homoserine. Succinyl-CoA + L-Homoserine <=> CoA + O-Succinyl-L-homoserine (R01777, EC 2.3.1.46). Catalysed by homoserine O-succinyltransferase/O-acetyltransferase: metA (GQR96_01220).
* O-Succinyl-L-homoserine <=> Succinate + L-Cystathionine. O-Succinyl-L-homoserine + L-Cysteine <=> L-Cystathionine + Succinate (R03260, EC 2.5.1.48). Catalysed by cystathionine gamma-synthase: metB (GQR96_00450).
* Succinate <=> Succinyl-CoA. ATP + Succinate + CoA <=> ADP + Orthophosphate + Succinyl-CoA (R00405, EC 6.2.1.5). Catalysed by succinyl-CoA synthetase alpha subunit: sucD (GQR96_07360); succinyl-CoA synthetase beta subunit: sucC (GQR96_07355).
* Succinate <=> Fumarate. Quinone + Succinate <=> Hydroquinone + Fumarate (R02164, EC 1.3.5.1). Catalysed by succinate dehydrogenase flavoprotein subunit: sdhA (GQR96_07335); succinate dehydrogenase iron-sulfur subunit: sdhB (GQR96_07340); succinate dehydrogenase cytochrome b subunit: sdhC (GQR96_07325); succinate dehydrogenase membrane anchor subunit: sdhD (GQR96_07330); succinate dehydrogenase flavoprotein subunit: frdA (GQR96_01960); succinate dehydrogenase iron-sulfur subunit: frdB (GQR96_01955); succinate dehydrogenase subunit C: frdC (GQR96_01950); succinate dehydrogenase subunit D: frdD (GQR96_01945).
* L-Threonine <=> Glycine. L-Threonine <=> Glycine + Acetaldehyde (R00751, EC 4.1.2.48). Catalysed by threonine aldolase: ltaE (GQR96_08205).
* L-Threonine <=> 2-Oxobutanoate. L-Threonine <=> 2-Oxobutanoate + Ammonia (R00996, EC 4.3.1.19). Catalysed by threonine dehydratase: ilvA, tdcB.
* Fe-coproporphyrin III <=> Coproporphyrin III. Fe-coproporphyrin III + 2 H+ <=> Coproporphyrin III + Fe2+ (R11329, EC 4.99.1.9). Catalysed by protoporphyrin/coproporphyrin ferrochelatase: hemH.
* Cadaverine <=> 5-Aminopentanal. Cadaverine + H2O + Oxygen <=> 5-Aminopentanal + Ammonia + Hydrogen peroxide (R06740, EC 1.4.3.21). Catalysed by primary-amine oxidase: tynA.
* AMP <=> ADP. ATP + AMP <=> 2 ADP (R00127, EC 2.7.4.3). Catalysed by adenylate kinase: adk (GQR96_05795).
* IMP <=> 1-(5'-Phosphoribosyl)-5-formamido-4-imidazolecarboxamide. IMP + H2O <=> 1-(5'-Phosphoribosyl)-5-formamido-4-imidazolecarboxamide (R01127, EC 3.5.4.10). Catalysed by phosphoribosylaminoimidazolecarboxamide formyltransferase / IMP cyclohydrolase: purH (GQR96_01190).
* IMP <=> Xanthosine 5'-phosphate. IMP + NAD+ + H2O <=> Xanthosine 5'-phosphate + NADH + H+ (R01130, EC 1.1.1.205). Catalysed by IMP dehydrogenase: guaB (GQR96_18120).
* Xanthosine 5'-phosphate <=> Xanthine. Xanthosine 5'-phosphate + Diphosphate <=> Xanthine + 5-Phospho-alpha-D-ribose 1-diphosphate (R02142, EC 2.4.2.22, 2.4.2.8). Catalysed by hypoxanthine phosphoribosyltransferase: hpt (GQR96_04140); xanthine phosphoribosyltransferase: gpt (GQR96_04740).
* Xanthosine 5'-phosphate <=> Xanthosine. Xanthosine 5'-phosphate + H2O <=> Xanthosine + Orthophosphate (R02719, EC 3.1.3.5). Catalysed by 5'/3'-nucleotidase: surE (GQR96_19385); 5'-nucleotidase / UDP-sugar diphosphatase: ushA (GQR96_05820).
* Xanthosine <=> Xanthine. Xanthosine + Orthophosphate <=> Xanthine + alpha-D-Ribose 1-phosphate (R02297, EC 2.4.2.1). Catalysed by purine-nucleoside phosphorylase: deoD (GQR96_03380); purine/pyrimidine-nucleoside phosphorylase: ppnP (GQR96_05170).
* L-Asparagine <=> L-Aspartate. ATP + L-Aspartate + Ammonia <=> AMP + Diphosphate + L-Asparagine (R00483, EC 6.3.1.1). Catalysed by aspartate--ammonia ligase: asnA (GQR96_00015).
* L-Asparagine <=> L-Aspartate. L-Asparagine + H2O <=> L-Aspartate + Ammonia (R00485, EC 3.5.1.1). Catalysed by L-asparaginase: fraE (GQR96_09560), ansA (GQR96_09805); L-asparaginase / beta-aspartyl-peptidase: iaaA (GQR96_07990).
* Sulfate <=> Adenylyl sulfate. ATP + Sulfate <=> Diphosphate + Adenylyl sulfate (R00529, EC 2.7.7.4). Catalysed by sulfate adenylyltransferase subunit 1: cysN (GQR96_19420); sulfate adenylyltransferase subunit 2: cysD (GQR96_19425).
* L-Asparagine <=> L-Aspartate. ATP + L-Aspartate + L-Glutamine + H2O <=> AMP + Diphosphate + L-Asparagine + L-Glutamate (R00578, EC 6.3.5.4). Catalysed by asparagine synthase (glutamine-hydrolysing): asnB (GQR96_07140).
* N-Acetylornithine <=> L-Ornithine. N-Acetylornithine + H2O <=> Acetate + L-Ornithine (R00669, EC 3.5.1.16). Catalysed by acetylornithine deacetylase: argE (GQR96_00500), argE (GQR96_10750).
* Ethanol <=> Acetaldehyde. Ethanol + NAD+ <=> Acetaldehyde + NADH + H+ (R00754, EC 1.1.1.1). Catalysed by acetaldehyde dehydrogenase / alcohol dehydrogenase: adhE (GQR96_14605); alcohol dehydrogenase, propanol-preferring: adhP (GQR96_12760).
* 5-Phosphoribosylamine <=> 5-Phospho-alpha-D-ribose 1-diphosphate. 5-Phosphoribosylamine + Diphosphate + L-Glutamate <=> L-Glutamine + 5-Phospho-alpha-D-ribose 1-diphosphate + H2O (R01072, EC 2.4.2.14). Catalysed by amidophosphoribosyltransferase: purF (GQR96_17500).
* L-Leucine <=> 4-Methyl-2-oxopentanoate. L-Leucine + 2-Oxoglutarate <=> 4-Methyl-2-oxopentanoate + L-Glutamate (R01090, EC 2.6.1.42). Catalysed by branched-chain amino acid aminotransferase: ilvE.
* alpha-D-Glucose <=> beta-D-Glucose (R01602, EC 5.1.3.3). Catalysed by aldose 1-epimerase: galM (GQR96_07495).
* beta-D-Glucose <=> beta-D-Glucose 6-phosphate. ATP + beta-D-Glucose <=> ADP + beta-D-Glucose 6-phosphate (R01600, EC 2.7.1.2). Catalysed by glucokinase: glk.
* Apo-[acyl-carrier protein] <=> Acyl-carrier protein. CoA + Apo-[acyl-carrier protein] <=> Adenosine 3',5'-bisphosphate + Acyl-carrier protein (R01625, EC 2.7.8.7). Catalysed by holo-[acyl-carrier protein] synthase: acpS (GQR96_18355); enterobactin synthetase component D / holo-[acyl-carrier protein] synthase: entD.
* alpha-D-Glucose <=> alpha-D-Glucose 6-phosphate. ATP + alpha-D-Glucose <=> ADP + alpha-D-Glucose 6-phosphate (R01786, EC 2.7.1.2). Catalysed by glucokinase: glk.
* (S)-3-Hydroxybutanoyl-CoA <=> Acetoacetyl-CoA. (S)-3-Hydroxybutanoyl-CoA + NAD+ <=> Acetoacetyl-CoA + NADH + H+ (R01975, EC 1.1.1.35). Catalysed by 3-hydroxyacyl-CoA dehydrogenase / enoyl-CoA hydratase / 3-hydroxybutyryl-CoA epimerase: fadJ (GQR96_17605); 3-hydroxyacyl-CoA dehydrogenase / enoyl-CoA hydratase / 3-hydroxybutyryl-CoA epimerase / enoyl-CoA isomerase: fadB (GQR96_00955).
* N-Acetylornithine <=> N-Acetyl-L-glutamate 5-semialdehyde. N-Acetylornithine + 2-Oxoglutarate <=> N-Acetyl-L-glutamate 5-semialdehyde + L-Glutamate (R02283, EC 2.6.1.11). Catalysed by acetylornithine/N-succinyldiaminopimelate aminotransferase: GQR96_22825.
* Prunasin <=> Mandelonitrile. Prunasin + H2O <=> Mandelonitrile + D-Glucose (R02558, EC 3.2.1.21). Catalysed by beta-glucosidase: bglX.
* Prunasin <=> Amygdalin. Prunasin + D-Glucose <=> Amygdalin + H2O (R02985, EC 3.2.1.21). Catalysed by beta-glucosidase: bglX.
* (S)-3-Hydroxybutanoyl-CoA <=> Crotonoyl-CoA. (S)-3-Hydroxybutanoyl-CoA <=> Crotonoyl-CoA + H2O (R03026, EC 4.2.1.17). Catalysed by 3-hydroxyacyl-CoA dehydrogenase / enoyl-CoA hydratase / 3-hydroxybutyryl-CoA epimerase: fadJ; 3-hydroxyacyl-CoA dehydrogenase / enoyl-CoA hydratase / 3-hydroxybutyryl-CoA epimerase / enoyl-CoA isomerase: fadB.
* 5-Phosphoribosylamine <=> 5'-Phosphoribosylglycinamide. ATP + 5-Phosphoribosylamine + Glycine <=> ADP + Orthophosphate + 5'-Phosphoribosylglycinamide (R04144, EC 6.3.4.13). Catalysed by phosphoribosylamine---glycine ligase: purD (GQR96_01185).
* 5'-Phosphoribosylglycinamide <=> 5'-Phosphoribosyl-N-formylglycinamide. 10-Formyltetrahydrofolate + 5'-Phosphoribosylglycinamide <=> Tetrahydrofolate + 5'-Phosphoribosyl-N-formylglycinamide (R04325, EC 2.1.2.2). Catalysed by phosphoribosylglycinamide formyltransferase 1: purN (GQR96_18060).
* 5'-Phosphoribosyl-N-formylglycinamide <=> 2-(Formamido)-N1-(5'-phosphoribosyl)acetamidine. ATP + 5'-Phosphoribosyl-N-formylglycinamide + L-Glutamine + H2O <=> ADP + Orthophosphate + 2-(Formamido)-N1-(5'-phosphoribosyl)acetamidine + L-Glutamate (R04463, EC 6.3.5.3). Catalysed by phosphoribosylformylglycinamidine synthase: purL (GQR96_18325).
* 2-(Formamido)-N1-(5'-phosphoribosyl)acetamidine <=> Aminoimidazole ribotide. ATP + 2-(Formamido)-N1-(5'-phosphoribosyl)acetamidine <=> ADP + Orthophosphate + Aminoimidazole ribotide (R04208, EC 6.3.3.1). Catalysed by phosphoribosylformylglycinamidine cyclo-ligase: purM (GQR96_18055).
* Aminoimidazole ribotide <=> 5-Carboxyamino-1-(5-phospho-D-ribosyl)imidazole. ATP + Aminoimidazole ribotide + HCO3- <=> ADP + Orthophosphate + 5-Carboxyamino-1-(5-phospho-D-ribosyl)imidazole (R07404, EC 6.3.4.18). Catalysed by 5-(carboxyamino)imidazole ribonucleotide synthase: purK (GQR96_05995).
* 5-Carboxyamino-1-(5-phospho-D-ribosyl)imidazole <=> 1-(5-Phospho-D-ribosyl)-5-amino-4-imidazolecarboxylate (R07405, EC 5.4.99.18). Catalysed by 5-(carboxyamino)imidazole ribonucleotide mutase: purE (GQR96_06000).
* 1-(5'-Phosphoribosyl)-5-amino-4-(N-succinocarboxamide)-imidazole <=> 1-(5'-Phosphoribosyl)-5-amino-4-imidazolecarboxamide. 1-(5'-Phosphoribosyl)-5-amino-4-(N-succinocarboxamide)-imidazole <=> Fumarate + 1-(5'-Phosphoribosyl)-5-amino-4-imidazolecarboxamide (R04559, EC 4.3.2.2). Catalysed by adenylosuccinate lyase: purB (GQR96_09410).
* 1-(5'-Phosphoribosyl)-5-amino-4-imidazolecarboxamide <=> 1-(5'-Phosphoribosyl)-5-formamido-4-imidazolecarboxamide. 10-Formyltetrahydrofolate + 1-(5'-Phosphoribosyl)-5-amino-4-imidazolecarboxamide <=> Tetrahydrofolate + 1-(5'-Phosphoribosyl)-5-formamido-4-imidazolecarboxamide (R04560, EC 2.1.2.3). Catalysed by phosphoribosylaminoimidazolecarboxamide formyltransferase / IMP cyclohydrolase: purH.
* (2S,3S)-3-Hydroxy-2-methylbutanoyl-CoA <=> 2-Methylacetoacetyl-CoA. (2S,3S)-3-Hydroxy-2-methylbutanoyl-CoA + NAD+ <=> 2-Methylacetoacetyl-CoA + NADH + H+ (R04203, EC 1.1.1.35). Catalysed by 3-hydroxyacyl-CoA dehydrogenase / enoyl-CoA hydratase / 3-hydroxybutyryl-CoA epimerase: fadJ; 3-hydroxyacyl-CoA dehydrogenase / enoyl-CoA hydratase / 3-hydroxybutyryl-CoA epimerase / enoyl-CoA isomerase: fadB.
* (2S,3S)-3-Hydroxy-2-methylbutanoyl-CoA <=> 2-Methylbut-2-enoyl-CoA. (2S,3S)-3-Hydroxy-2-methylbutanoyl-CoA <=> 2-Methylbut-2-enoyl-CoA + H2O (R04204, EC 4.2.1.17). Catalysed by 3-hydroxyacyl-CoA dehydrogenase / enoyl-CoA hydratase / 3-hydroxybutyryl-CoA epimerase: fadJ; 3-hydroxyacyl-CoA dehydrogenase / enoyl-CoA hydratase / 3-hydroxybutyryl-CoA epimerase / enoyl-CoA isomerase: fadB.
* 2-Octaprenyl-6-methoxy-1,4-benzoquinone <=> 2-Octaprenyl-3-methyl-6-methoxy-1,4-benzoquinone. 2-Octaprenyl-6-methoxy-1,4-benzoquinone + S-Adenosyl-L-methionine <=> 2-Octaprenyl-3-methyl-6-methoxy-1,4-benzoquinone + S-Adenosyl-L-homocysteine (R04990). Catalysed by demethylmenaquinone methyltransferase / 2-methoxy-6-polyprenyl-1,4-benzoquinol methylase: ubiE.
* 2-Octaprenyl-3-methyl-5-hydroxy-6-methoxy-1,4-benzoquinone <=> Ubiquinone-8. 2-Octaprenyl-3-methyl-5-hydroxy-6-methoxy-1,4-benzoquinone + S-Adenosyl-L-methionine <=> Ubiquinone-8 + S-Adenosyl-L-homocysteine (R05614, EC 2.1.1.64). Catalysed by 2-polyprenyl-6-hydroxyphenyl methylase / 3-demethylubiquinone-9 3-methyltransferase: ubiG.
* Links Sinigrin and Sinigrin-6-phosphate. Sinigrin + Protein N(pi)-phospho-L-histidine <=> Sinigrin-6-phosphate + Protein histidine (R13791, EC 2.7.1.-). Catalysed by beta-glucoside PTS system EIICBA component: bglF (GQR96_16835).
* UDP-glucose <=> D-Glucose 1-phosphate. UTP + D-Glucose 1-phosphate <=> Diphosphate + UDP-glucose (R00289, EC 2.7.7.9). Catalysed by UTP--glucose-1-phosphate uridylyltransferase: galU (GQR96_14620).
* alpha,alpha'-Trehalose 6-phosphate <=> alpha,alpha-Trehalose. alpha,alpha'-Trehalose 6-phosphate + H2O <=> alpha,alpha-Trehalose + Orthophosphate (R02778, EC 3.1.3.12). Catalysed by trehalose 6-phosphate phosphatase: otsB (GQR96_15560).
* Enzyme N6-(dihydrolipoyl)lysine + NAD+ <=> Enzyme N6-(lipoyl)lysine + NADH + H+ (R07618, EC 1.8.1.4). Catalysed by dihydrolipoyl dehydrogenase: lpdA.
* Sinigrin-6-phosphate + H2O <=> Allyl isothiocyanate + Sulfate + D-Glucose 6-phosphate (R13792, EC 3.2.1.86). Catalysed by 6-phospho-beta-glucosidase: bglA (GQR96_20710).

[Other genes on the map]
* glpE (GQR96_23055): thiosulfate sulfurtransferase [K02439; EC 2.8.1.1]
* plsX (GQR96_09135): phosphate acyltransferase [K03621; EC 2.3.1.274]

[Modules complete in this genome]
* Valine/isoleucine biosynthesis, pyruvate => valine / 2-oxobutanoate => isoleucine (M00019)
* Shikimate pathway, phosphoenolpyruvate + erythrose-4P => chorismate (M00022)
* Tryptophan biosynthesis, chorismate => tryptophan (M00023)
* Phenylalanine biosynthesis, chorismate => phenylpyruvate => phenylalanine (M00024)
* Riboflavin biosynthesis, plants and bacteria, GTP => riboflavin/FMN/FAD (M00125)
* C10-C20 isoprenoid biosynthesis, bacteria (M00364)
* Histidine biosynthesis, PRPP => histidine (M00026)
* Glyoxylate cycle (M00012)
* Menaquinone biosynthesis, chorismate (+ polyprenyl-PP) => menaquinol (M00116)
* Ubiquinone biosynthesis, prokaryotes, chorismate (+ polyprenyl-PP) => ubiquinol (M00117)
* Pantothenate biosynthesis, valine/L-aspartate => pantothenate (M00119)
* Threonine biosynthesis, aspartate => homoserine => threonine (M00018)
* Heme biosynthesis, plants and bacteria, glutamate => heme (M00121)
* C5 isoprenoid biosynthesis, non-mevalonate pathway (M00096)
* Leucine biosynthesis, 2-oxoisovalerate => 2-oxoisocaproate (M00432)
* Siroheme biosynthesis, glutamyl-tRNA => siroheme (M00846)
* dTDP-L-Rha biosynthesis, Glc-1P => dTDP-L-Rha (M00793)
